Cardiolipin Biosynthesis CL(18:2(9Z,12Z)/18:2(9Z,12Z)/22:6(4Z,7Z,10Z,13Z,16Z,19Z)/18:1(9Z)) (SMP0079644, PW080660)

Organism: Bos taurus
Category: Metabolic

Reactions and transport
1. NADH + Dihydroxyacetone phosphate + Hydrogen Ion => NAD + Glycerol 3-phosphate; catalyst: Glycerol-3-phosphate dehydrogenase [NAD(+)], cytoplasmic (GPD1)
2. Linoleoyl-CoA + Glycerol 3-phosphate => Coenzyme A + LPA(18:2(9Z,12Z)/0:0); catalyst: Dihydroxyacetone phosphate acyltransferase (GNPAT)
3. Linoleoyl-CoA + LPA(18:2(9Z,12Z)/0:0) => Coenzyme A + PA(18:2(9Z,12Z)/18:2(9Z,12Z)); catalyst: 1-acyl-sn-glycerol-3-phosphate acyltransferase delta (AGPAT4)
4. Transport: PA(18:2(9Z,12Z)/18:2(9Z,12Z)) [Mitochondrial Outer Membrane] => PA(18:2(9Z,12Z)/18:2(9Z,12Z)) [Mitochondrial Inner Membrane]
5. Cytidine triphosphate + PA(18:2(9Z,12Z)/18:2(9Z,12Z)) => CDP-DG(18:2(9Z,12Z)/18:2(9Z,12Z)) + Pyrophosphate; catalyst: Phosphatidate cytidylyltransferase 2 (CDS2); EC 2.7.7.41
6. CDP-DG(18:2(9Z,12Z)/18:2(9Z,12Z)) + Glycerol 3-phosphate => Cytidine monophosphate + PGP(18:2(9Z,12Z)/18:2(9Z,12Z)); catalyst: CDP-diacylglycerol--glycerol-3-phosphate 3-phosphatidyltransferase, mitochondrial (PGS1); EC 2.7.8.5
7. Water + PGP(18:2(9Z,12Z)/18:2(9Z,12Z)) => Phosphate + PG(18:2(9Z,12Z)/18:2(9Z,12Z)); catalyst: Protein tyrosine phosphatase, mitochondrial 1 (PTPMT1)
8. CDP-DG(22:6(4Z,7Z,10Z,13Z,16Z,19Z)/18:1(9Z)) + PG(18:2(9Z,12Z)/18:2(9Z,12Z)) => Cytidine monophosphate + CL(18:2(9Z,12Z)/18:2(9Z,12Z)/22:6(4Z,7Z,10Z,13Z,16Z,19Z)/18:1(9Z)); catalyst: CRLS1 protein (CRLS1)

Linked pathways
Glycolysis via Dihydroxyacetone phosphate

Proteins
Glycerol-3-phosphate dehydrogenase [NAD(+)], cytoplasmic (GPD1, Q5EA88); Phosphatidate cytidylyltransferase 2 (CDS2, A0JNC1); Dihydroxyacetone phosphate acyltransferase (GNPAT, A4IF87); CDP-diacylglycerol--glycerol-3-phosphate 3-phosphatidyltransferase, mitochondrial (PGS1, Q2KJ28); CRLS1 protein (CRLS1, A5PJS7); Protein tyrosine phosphatase, mitochondrial 1 (PTPMT1, Q2NKZ7); 1-acyl-sn-glycerol-3-phosphate acyltransferase delta (AGPAT4, Q5E9R2)

Metabolites
CDP-DG(18:2(9Z,12Z)/18:2(9Z,12Z)); CDP-DG(22:6(4Z,7Z,10Z,13Z,16Z,19Z)/18:1(9Z)); CL(18:2(9Z,12Z)/18:2(9Z,12Z)/22:6(4Z,7Z,10Z,13Z,16Z,19Z)/18:1(9Z)); Coenzyme A; Cytidine monophosphate; Cytidine triphosphate; Dihydroxyacetone phosphate; Glycerol 3-phosphate; Hydrogen Ion; LPA(18:2(9Z,12Z)/0:0); Linoleoyl-CoA; NAD; NADH; PA(18:2(9Z,12Z)/18:2(9Z,12Z)); PG(18:2(9Z,12Z)/18:2(9Z,12Z)); PGP(18:2(9Z,12Z)/18:2(9Z,12Z)); Phosphate; Pyrophosphate; Water

Description
Cardiolipin (CL) is an important component of the inner mitochondrial membrane where it constitutes about 20% of the total lipid composition. It is essential for the optimal function of numerous enzymes that are involved in mitochondrial energy metabolism. (Wikipedia) Cardiolipin biosynthesis occurs mainly in the mitochondria, but there also exists an alternative synthesis route for CDP-diacylglycerol that takes place in the endoplasmic reticulum. This second route may supplement this pathway. All membrane-localized enzymes are coloured dark green in the image. First, dihydroxyacetone phosphate (or glycerone phosphate) from glycolysis is used by the cytosolic enzyme glycerol-3-phosphate dehydrogenase [NAD(+)] to synthesize sn-glycerol 3-phosphate. Second, the mitochondrial outer membrane enzyme glycerol-3-phosphate acyltransferase esterifies an acyl-group to the sn-1 position of sn-glycerol 3-phosphate to form 1-acyl-sn-glycerol 3-phosphate (lysophosphatidic acid or LPA). Third, the enzyme 1-acyl-sn-glycerol-3-phosphate acyltransferase converts LPA into phosphatidic acid (PA or 1,2-diacyl-sn-glycerol 3-phosphate) by esterifying an acyl-group to the sn-2 position of the glycerol backbone. PA is then transferred to the inner mitochondrial membrane to continue cardiolipin synthesis. Fourth, magnesium-dependent phosphatidate cytidylyltransferase catalyzes the conversion of PA into CDP-diacylglycerol. Fifth, CDP-diacylglycerol--glycerol-3-phosphate 3-phosphatidyltransferase synthesizes phosphatidylglycerophosphate (PGP). Sixth, phosphatidylglycerophosphatase and protein-tyrosine phosphatase dephosphorylates PGP to form phosphatidylglycerol (PG). Last, cardiolipin synthase catalyzes the synthesis of cardiolipin by transferring a phosphatidyl group from a second CDP-diacylglycerol to PG. It requires a divalent metal cation cofactor.